Amino Acid Metabolism in Clostridium sp. SS2/1
Subsystem of Clostridium sp. SS2/1 (cgj-tang/MAMBO_MCMC_run), a genome-scale metabolic model of Clostridium sp. SS2/1. It holds 3 reactions and 7 genes.
The model file names no subsystems; reactions are grouped by the subsystem or pathway that their identifiers have in BiGG, VMH, KEGG or MetaCyc, so a group may be only a fragment of its pathway.

- (S)-2-Acetolactate + Thiamine diphosphate <-> Hydroxy ethyl Thiamin diphosphate + pyruvate in the cytosol. 2-Acetolactate pyruvate-lyase (carboxylating) (EC 2.2.1.6), encoded by (411484.7.peg.1379 and 411484.7.peg.1380) or (411484.7.peg.1570 and 411484.7.peg.562).
- Glyceraldehyde 3-phosphate + L-glutamine + D-ribulose 5-phosphate(2-) -> L-glutamate(1-) + 3 H2O + H+ + phosphate + Pyridoxal 5'-phosphate in the cytosol. Pyridoxine biosynthesis glutamine amidotransferase (EC 2.4.2.-), encoded by 0000000.0.peg.2402 and 0000000.0.peg.2403.
- N(2)-acetyl-L-ornithine + L-glutamate(1-) <-> N-acetyl-L-glutamate(2-) + Ornithine in the cytosol. ornithine transacetylase (EC 2.3.1.35), encoded by 411484.7.peg.1669.